Bacteroides_carvme_gapfilled_arul (Aruldoss-Immanuel/Community_model): Valine, leucine and isoleucine degradation
Organism: an organism or community that the file does not name
6 reactions and 4 genes.
The model file names no subsystems; reactions are grouped by the subsystem or pathway that their identifiers have in BiGG, VMH, KEGG or MetaCyc, so a group may be only a fragment of its pathway.

1. 2 Methylprop 2 enoyl CoA  2 Methylbut 2 enoyl CoA (ECOAH9ir), EC 4.2.1.17
   Trans-2-Methylbut-2-enoyl-CoA + H2O → (S)-3-Hydroxy-2-methylbutyryl-CoA  (cytosol)

2. 3 hydroxyacyl CoA dehydrogenase  2 Methylacetoacetyl CoA (HACD9), EC 1.1.1.178, 1.1.1.35
   (S)-3-Hydroxy-2-methylbutyryl-CoA + NAD+ ⇌ 2-Methyl-3-acetoacetyl-CoA + H+ + NADH  (cytosol)
   Genes: QMW86141_1

3. 2-Methylacetyl-CoA thiolase (MACCOAT), EC 2.3.1.16, 2.3.1.9
   2-Methyl-3-acetoacetyl-CoA + CoA → Acetyl-CoA + Propanoyl-CoA  (cytosol)

4. 2-oxoisovalerate dehydrogenase (acylating; 4-methyl-2-oxopentaoate) (OIVD1r), EC 1.2.1.25
   4-Methyl-2-oxopentanoate + CoA + NAD+ ⇌ CO2 + Isovaleryl-CoA + NADH  (cytosol)
   Genes: QMW85594_1 or QMW87369_1 or (QMW87368_1 and QMW87369_1) or (QMW85594_1 and QMW87368_1 and QMW87369_1)

5. 2-oxoisovalerate dehydrogenase (acylating; 3-methyl-2-oxobutanoate) (OIVD2), EC 1.2.1.25
   3-Methyl-2-oxobutanoate + CoA + NAD+ → CO2 + Isobutyryl-CoA + NADH  (cytosol)
   Genes: QMW85594_1 or QMW87369_1 or (QMW87368_1 and QMW87369_1) or (QMW85594_1 and QMW87368_1 and QMW87369_1)

6. 2-oxoisovalerate dehydrogenase (acylating; 3-methyl-2-oxopentanoate) (OIVD3), EC 1.2.1.25
   (S)-3-Methyl-2-oxopentanoate + CoA + NAD+ → 2-Methylbutanoyl-CoA + CO2 + NADH  (cytosol)
   Genes: QMW85594_1 or QMW87369_1 or (QMW87368_1 and QMW87369_1) or (QMW85594_1 and QMW87368_1 and QMW87369_1)

Genes: QMW86141_1, QMW85594_1, QMW87369_1, QMW87368_1